AGORA2 Bacillus cereus BAG1X1 2: Benzoate degradation
Organism: Bacillus cereus BAG1X1 2
3 reactions and 3 genes.

1. 4-oxalocrotonate tautomerase, EC 5.3.2.6
   2-Hydroxymuconate ⇌ 4-Oxalocrotonate  (cytosol)
   Genes: ICE_RS22835

2. 1,2-dihydrodihydroxybenzoate dehydrogenase, EC 1.3.1.25
   cis-1,2-dihydroxycyclohexa-3,5-diene-1-carboxylate + NAD+ → Catechol + CO2 + H+ + NADH  (cytosol)
   Genes: WP_001048431.1

3. 4-carboxymuconolactone decarboxylase, EC 4.1.1.44
   2-Carboxy-2,5-dihydro-5-oxofuran-2-acetate + H+ → 5-Oxo-4,5-dihydrofuran-2-acetate + CO2  (cytosol)
   Genes: WP_000536702.1

Genes: ICE_RS22835, WP_001048431.1, WP_000536702.1